SRR9222073.asm1 (Gibbons-Lab/2021_microbiome_course_data): Alternate Carbon, Ascorbate and Aldarate Metabolism
Organism: an organism or community that the file does not name
3 reactions and 1 gene.
The model file names no subsystems; reactions are grouped by the subsystem or pathway that their identifiers have in BiGG, VMH, KEGG or MetaCyc, so a group may be only a fragment of its pathway.

1. 2 5 diketo D gluconate reductase
   2,5-diketo-D-gluconate + H+ + Nicotinamide adenine dinucleotide phosphate - reduced => 2-Dehydro-D-gluconate + Nicotinamide adenine dinucleotide phosphate  (cytosol)
   Genes: k79_124_176

2. Ketoglutarate semialdehyde dehydrogenase
   2 5 Dioxopentanoate + H2O + Nicotinamide adenine dinucleotide phosphate <=> 2-Oxoglutarate + 2 H+ + Nicotinamide adenine dinucleotide phosphate - reduced  (cytosol)

3. Glucoronate dehydrogenase
   D-Glucuronate + H2O + Nicotinamide adenine dinucleotide <=> D-Glucarate + 2 H+ + Nicotinamide adenine dinucleotide - reduced  (cytosol)